Mergem of Model Exported from COBRA Toolbox translated to bigg (mergem v1.1.0) (felipeg210303/GEMcompare): Folate Metabolism
Organism: an organism or community that the file does not name
4 reactions.
The model file names no subsystems; reactions are grouped by the subsystem or pathway that their identifiers have in BiGG, VMH, KEGG or MetaCyc, so a group may be only a fragment of its pathway.

- 2 H+ + 5,10-Methylenetetrahydrofolate + NADPH -> 5-Methyltetrahydrofolate + NADP+ in the cytoplasm. 5 10 methylenetetrahydrofolatereductase  NADPH, no gene assigned.
- 5,10-Methylenetetrahydrofolate + NAD+ <-> 5,10-Methenyltetrahydrofolate + NADH in the cytoplasm. Methylenetetrahydrofolate dehydrogenase  NAD (EC 1.5.1.15), no gene assigned.
- H2O + 5,10-Methenyltetrahydrofolate <-> 10-Formyltetrahydrofolate + H+ in the cytoplasm. Methenyltetrahydrofolate cyclohydrolase (EC 1.5.1.15, 3.5.4.9), no gene assigned.
- 4-Aminobenzoate + 6-hydroxymethyl-dihydropterin pyrophosphate -> Dihydropteroate + Diphosphate in the cytoplasm. Dihydropteroate synthase (EC 2.5.1.15), no gene assigned.